272947.5 (emmamglass/PATHGENN): Riboflavin metabolism
Organism: Rickettsia prowazekii str. Madrid E
3 reactions and 1 gene.
The model file names no subsystems; reactions are grouped by the subsystem or pathway that their identifiers have in BiGG, VMH, KEGG or MetaCyc, so a group may be only a fragment of its pathway.
The model names genes by KEGG entries, such as sbr:SY1_23010. These are probably homologs, not this organism's own genes.

1. ATP:riboflavin 5'-phosphotransferase, EC 2.7.1.26
   Riboflavin + ATP <-> FMN + ADP  (cytosol)
   Genes: sbr:SY1_23010

2. ATP:FMN adenylyltransferase, EC 2.7.7.2
   ATP + FMN -> FAD + PPi  (cytosol)
   Genes: sbr:SY1_23010

3. FAD nucleotidohydrolase, EC 3.6.1.18, 3.6.1.9
   FAD + H2O -> FMN + AMP + 2 H+  (cytosol)